Pathway: Bacterial chemotaxis - Paenarthrobacter sp. R1
KEGG pathway phrz02030
Organism: Paenarthrobacter sp. R1 (Prokaryotes > Bacteria > Actinomycetota > Paenarthrobacter)
Projected from a reference pathway through KEGG orthologs, so not all of it need apply to this organism.
Only part of this genome's gene assignments is listed here.
Class: Cellular Processes > Cell motility

[Interactions and regulation (reference wiring, genes placed by orthology)]
- D-Ribose activates QN084_09995 [rbsB].

[Genes]
- fliG (QN084_10185): flagellar motor switch protein FliG [K02410]
- fliG (QN084_16340): flagellar motor switch protein FliG [K02410]
- fliN (QN084_16410): flagellar motor switch protein FliN [K02417]
- QN084_09995: sugar ABC transporter substrate-binding protein [K10439]
